Gut microbiome atlas model msp_0023: Reactions with no subsystem (part 1 of 3)
Organism: Bacteroides caccae (metagenomic species pangenome msp_0023)
585 reactions.

1. Raffinose:raffinose alpha-D-galactosyltransferase (rxn00031), EC 2.4.1.166
   2 Melitose <-> Sucrose + 1F-alpha-D-Galactosylraffinose  (cytosol)

2. NADH:hydrogen-peroxide oxidoreductase (rxn00066), EC 1.11.1.1
   NADH + H2O2 + H+ -> 2 H2O + NAD  (cytosol)

3. CoA:NAD+ oxidoreductase (rxn00067), EC 1.8.1.14
   NADH + H+ + CoA-disulfide -> NAD + 2 CoA  (cytosol)

4. Triphosphate phosphohydrolase (rxn00106), EC 3.6.1.25, 3.6.1.1
   Phosphate + PPi -> H2O + Triphosphate  (cytosol)

5. ATP:polyphosphate phosphotransferase (rxn00104), EC 2.7.4.1
   ADP + H+ + Triphosphate -> ATP + PPi  (cytosol)

6. adenylate kinase (Inorganic triphosphate) (rxn10052), EC 2.7.4.3
   AMP + H+ + Triphosphate <-> ADP + PPi  (cytosol)

7. (S)-Lactate adenylohydrolase (rxn00135), EC 3.6.1.29
   H2O + P1,P2-Bis(5'-adenosyl) triphosphate <-> ADP + AMP  (cytosol)

8. S-Adenosyl-L-homocysteine aminohydrolase (rxn00142), EC 3.5.4.28
   NH3 + S-Inosyl-L-homocysteine -> H2O + S-Adenosyl-homocysteine + H+  (cytosol)

9. S-Adenosyl-L-methionine:uroporphyrin-III C-methyltransferase (rxn02776), EC 2.1.1.107
   2 S-Adenosyl-L-methionine + 2 H+ + Uroporphyrin III <-> 2 S-Adenosyl-homocysteine + Sirohydrochlorin  (cytosol)

10. S-adenosyl-L-methionine:cobalt-factor-II C20-methyltransferase (rxn04046), EC 2.1.1.151
   S-Adenosyl-L-methionine + Cobalt-precorrin 2 <-> S-Adenosyl-homocysteine + H+ + Cobalt-precorrin 3  (cytosol)

11. uroporphyrinogen methyltransferase (rxn09557), EC 2.1.1.107
   2 S-Adenosyl-L-methionine + UroporphyrinogenIII <-> 2 S-Adenosyl-homocysteine + 4 H+ + Sirohydrochlorin  (cytosol)

12. sirohydrochlorin ferrochelatase (rxn12221)
   Fe2+ + Sirohydrochlorin <-> 2 H+ + Siroheme  (cytosol)

13. Biomass_Bacteria
   54.613 H2O + 59.98 ATP + 0.001787 NAD + 4.5e-05 NADH + 0.000335 NADPH + 0.000112 NADP + 0.000168 CoA + 0.01128 NH3 + 0.000223 FAD + 0.000223 Pyridoxal phosphate + 0.000223 S-Adenosyl-L-methionine + 0.000279 Acetyl-CoA + 0.2557 L-Glutamate + 0.000223 Heme + 0.003008 Mn2+ + 0.5953 Glycine + 0.003008 Zn2+ + 0.4991 L-Alanine + 0.2091 GTP + 0.3334 L-Lysine + 0.2342 L-Aspartate + 0.000223 GSH + 0.00376 Sulfate + 0.2874 L-Arginine + 0.1298 CTP + 0.2557 L-Glutamine + 0.2097 L-Serine + 0.000223 TPP + 0.003008 Cu2+ + 0.1493 L-Methionine + 0.1401 UTP + 0.004512 Ca2+ + 0.05523 L-Tryptophan + 0.18 L-Phenylalanine + 0.134 L-Tyrosine + 3.1e-05 Malonyl-CoA + 9.8e-05 Succinyl-CoA + 0.08899 L-Cysteine + 0.000223 Tetrahydrofolate + 0.004512 Cl- + 0.4378 L-Leucine + 0.02481 dATP + 0.03327 Putrescine + 0.0921 L-Histidine + 0.000223 5-10-Methylenetetrahydrofolate + 0.2148 L-Proline + 0.2342 L-Asparagine + 0.003008 Co2+ + 0.4119 L-Valine + 0.2465 L-Threonine + 0.000223 10-Formyltetrahydrofolate + 0.000223 Chorismate + 0.000223 Riboflavin + 0.02561 dGTP + 0.007519 Mg + 0.006744 Spermidine + 0.2823 L-Isoleucine + 0.000223 5-Methyltetrahydrofolate + 0.02561 dCTP + 0.02481 TTP + 0.000223 Siroheme + 5.5e-05 Bactoprenyl diphosphate + 0.006767 Fe2+ + 0.006767 fe3 + 0.001345 two linked disacharide tripeptide murein units (uncrosslinked, middle of chain) + 0.000605 two disacharide linked murein units, tripeptide crosslinked tetrapeptide (A2pm->D-ala) (middle of chain) + 0.005381 two linked disacharide tetrapeptide murein units (uncrosslinked, middle of chain) + 0.005448 two disacharide linked murein units, tetrapeptide corsslinked tetrapeptide (A2pm->D-ala) (middle of chain) + 0.000673 three disacharide linked murein units (tetrapeptide crosslinked tetrapeptide (A2pm->D-ala) & tetrapeptide corsslinked tetrapeptide (A2pm->D-ala)) (middle of chain) -> 59.81 ADP + 58.8062 Phosphate + 0.7498 PPi + 59.81 H+ + Biomass  (cytosol)

14. Acetamide amidohydrolase (rxn00231), EC 3.5.1.4
   H2O + Acetamide -> NH3 + Acetate  (cytosol)

15. Acetyl-CoA:glycine C-acetyltransferase (rxn00273), EC 2.3.1.29
   CoA + 2-Amino-acetoacetate -> Acetyl-CoA + Glycine  (cytosol)

16. Acetyl-CoA:maltose O-acetyltransferase (rxn01133), EC 2.3.1.79
   Acetyl-CoA + Maltose -> CoA + Acetyl-maltose  (cytosol)

17. Acetyl-CoA:kanamycin-B N6'-acetyltransferase (rxn01379), EC 2.3.1.82
   Acetyl-CoA + Bekanamycin -> CoA + H+ + N6'-Acetylkanamycin-B  (cytosol)

18. dTDP-4-acetamido-4,6-dideoxy-D-glucose:2-oxoglutarate (rxn01998), EC 2.6.1.33
   CoA + 2-Oxoglutarate + H+ + dTDP-4-acetamido-4,6-dideoxy-D-glucose <-> Acetyl-CoA + L-Glutamate + dTDP-4-oxo-6-deoxy-D-glucose  (cytosol)

19. Acetyl-CoA:chloramphenicol O3-acetyltransferase (rxn02199), EC 2.3.1.28
   Acetyl-CoA + Chloramphenicol -> CoA + Chloramphenicol 3-acetate  (cytosol)

20. Acyl-CoA:beta-D-galactoside 6-acetyltransferase (rxn06190), EC 2.3.1.18
   Acetyl-CoA + beta-D-Galactoside -> CoA + 6-Acetyl-beta-D-galactoside  (cytosol)

21. Acetyl-CoA:heparan-alpha-D-glucosaminide N-acetyltransferase (rxn06699), EC 2.3.1.78
   Acetyl-CoA + Heparan sulfate alpha-D-glucosaminide <-> CoA + Heparan sulfate N-acetyl-alpha-D-glucosaminide  (cytosol)

22. D-glucose O-acetyltransferase (rxn08607), EC 2.3.1.79
   Acetyl-CoA + D-Glucose -> CoA + 6-Acetyl-D-glucose  (cytosol)

23. Spermidine acetyltransferase (N8) (rxn09265), EC 2.3.1.57
   Acetyl-CoA + Spermidine -> CoA + H+ + N8-Acetylspermidine  (cytosol)

24. fatty acid synthase (n-C8:0), lumped reaction (rxn09420), EC 2.3.1.85
   6 NADPH + Acetyl-CoA + 8 H+ + 3 Malonyl-CoA -> 2 H2O + 6 NADP + 4 CoA + 3 CO2 + octanoate  (cytosol)

25. fatty-acid-CoA ligase (octanoate transport via vectoral Co-A coupling) (rxn08457), EC 6.2.1.3
   ATP + CoA + H+ + octanoate -> PPi + AMP + Octanoyl-CoA  (cytosol)

26. fatty acid synthase (n-C10:0) (rxn09443), EC 2.3.1.85
   2 NADPH + 3 H+ + Malonyl-CoA + octanoate -> H2O + 2 NADP + CoA + CO2 + Decanoate  (cytosol)

27. fatty-acid-CoA ligase (decanoate transport via vectoral Co-A coupling) (rxn08448), EC 6.2.1.3
   ATP + CoA + H+ + Decanoate -> PPi + AMP + Decanoyl-CoA  (cytosol)

28. fatty acid synthase (n-C12:0) (rxn09440), EC 2.3.1.85
   2 NADPH + 3 H+ + Malonyl-CoA + Decanoate -> H2O + 2 NADP + CoA + CO2 + ddca  (cytosol)

29. fatty-acid-CoA ligase (dodecanoate transport via vectoral Co-A coupling) (rxn08449), EC 6.2.1.3
   ATP + CoA + H+ + ddca -> PPi + AMP + Lauroyl-CoA  (cytosol)

30. fatty acid synthase (n-C14:0) (rxn09437), EC 2.3.1.85
   2 NADPH + 3 H+ + Malonyl-CoA + ddca -> H2O + 2 NADP + CoA + CO2 + Myristic acid  (cytosol)

31. fatty acid synthase (n-C16:0) (rxn09433), EC 2.3.1.85
   2 NADPH + 3 H+ + Malonyl-CoA + Myristic acid -> H2O + 2 NADP + CoA + CO2 + Palmitate  (cytosol)

32. fatty acid synthase (n-C18:0) (rxn09429), EC 2.3.1.85
   2 NADPH + 3 H+ + Malonyl-CoA + Palmitate -> H2O + 2 NADP + CoA + CO2 + ocdca  (cytosol)

33. fatty-acid-CoA ligase (octadecanoate transport via vectoral Co-A coupling) (rxn08454), EC 6.2.1.3
   ATP + CoA + H+ + ocdca -> PPi + AMP + strcoa  (cytosol)

34. G3POA_BS (rxn05269), EC 2.3.1.15
   Glycerol-3-phosphate + 0.1 Palmitoyl-CoA + 0.03 strcoa + 0.03 Myristoyl-CoA + 0.07 fa11coa + 0.17 fa12coa + 0.01 fa1coa + 0.2 fa3coa + 0.34 fa4coa + 0.05 fa6coa <-> CoA + 0.01 1ag3p_BS  (cytosol)

35. glycerol-3-phosphate O-acyltransferase (rxn10410), EC 2.3.1.15
   Glycerol-3-phosphate + 0.1 Palmitoyl-CoA + 0.03 strcoa + 0.03 Myristoyl-CoA + 0.07 Iso-C17:0 CoA + 0.17 Anteiso-C17:0 CoA + 0.01 Iso-C14:0 CoA + 0.2 Iso-C15:0 CoA + 0.34 Anteiso-C15:0 CoA + 0.05 Iso-C16:0 CoA <-> CoA + 0.01 1ag3p_BS  (cytosol)

36. stearoyl-1-acylglycerol-3-phosphate O-acyltransferase (rxn10213), EC 2.3.1.51
   strcoa + 1-octadecanoyl-sn-glycerol 3-phosphate -> CoA + 1,2-dioctadecanoyl-sn-glycerol 3-phosphate  (cytosol)

37. CDP-diacylglycerol synthetase (n-C18:0) (rxn08311), EC 2.7.7.41
   CTP + 1,2-dioctadecanoyl-sn-glycerol 3-phosphate <-> PPi + CDP-1,2-dioctadecanoylglycerol  (cytosol)

38. Phosphatidylglycerol synthase (n-C18:0) (rxn09113), EC 2.7.8.5
   Glycerol-3-phosphate + CDP-1,2-dioctadecanoylglycerol <-> CMP + Phosphatidylglycerophosphate dioctadecanoyl  (cytosol)

39. phosphatidylglycerol phosphate phosphatase (n-C18:0) (rxn09106), EC 3.1.3.27
   H2O + Phosphatidylglycerophosphate dioctadecanoyl -> Phosphate + H+ + Phosphatidylglycerol dioctadecanoyl  (cytosol)

40. Phosphatidylserine syntase (n-C18:0) (rxn09210), EC 2.7.8.8
   L-Serine + CDP-1,2-dioctadecanoylglycerol -> CMP + H+ + phosphatidylserine dioctadecanoyl  (cytosol)

41. Phosphatidylserine decarboxylase (n-C18:0) (rxn09202), EC 4.1.1.65
   2 H+ + phosphatidylserine dioctadecanoyl <-> CO2 + phosphatidylethanolamine dioctadecanoyl  (cytosol)

42. fatty acid synthase (n-C24:0), lumped reaction (rxn09424), EC 2.3.1.85
   6 NADPH + 9 H+ + 3 Malonyl-CoA + ocdca -> 3 H2O + 6 NADP + 3 CoA + 3 CO2 + tetracosanoate  (cytosol)

43. fatty acid synthase (n-C26:0) (rxn09423), EC 2.3.1.85
   2 NADPH + 3 H+ + Malonyl-CoA + tetracosanoate -> H2O + 2 NADP + CoA + CO2 + hexacosanoate  (cytosol)

44. fatty-acid--CoA ligase (n-C26:0), peroxisomal (rxn09445), EC 6.2.1.3
   ATP + CoA + H+ + hexacosanoate -> PPi + AMP + Hexacosanoyl-CoA  (cytosol)

45. fatty-acid--CoA ligase (n-C24:0), peroxisomal (rxn09446), EC 6.2.1.3
   ATP + CoA + H+ + tetracosanoate -> PPi + AMP + Lignoceroyl-CoA  (cytosol)

46. Spermidine acetyltransferase (spermine) (rxn09949), EC 2.3.1.57
   2 Acetyl-CoA + Spermine -> 2 CoA + 2 H+ + N1,N12-Diacetylspermine  (cytosol)

47. acetyl-CoA:phosphinothricin N-acetyltransferase (rxn14279), EC 2.3.1.183
   Acetyl-CoA + Phosphinothricin <-> CoA + N-Acetylphinothricin  (cytosol)

48. 10-Formyltetrahydrofolate:L-glutamate ligase (ADP-forming) (rxn01210), EC 6.3.2.12, 6.3.2.17
   ATP + L-Glutamate + 10-Formyltetrahydrofolate -> ADP + Phosphate + H+ + 10-Formyl-THF-L-glutamate  (cytosol)

49. 10-Formyltetrahydrofolyl L-glutamate:L-glutamate gamma-ligase (rxn06882), EC 6.3.2.17
   ATP + L-Glutamate + 10-Formyl-THF-L-glutamate -> ADP + Phosphate + H+ + 10-Formyl-THF-polyglutamate  (cytosol)

50. 4-Hydroxy-L-glutamate:2-oxoglutarate aminotransferase (rxn02339), EC 2.6.1.23, 2.6.1.1
   2-Oxoglutarate + 4-Hydroxy-L-glutamate <-> L-Glutamate + 4-Hydroxy-2-oxoglutarate  (cytosol)

51. L-Glutamate:ferredoxin oxidoreductase (transaminating) (rxn05760), EC 1.4.7.1
   2 L-Glutamate + Oxidizedferredoxin <-> 2-Oxoglutarate + L-Glutamine + 2 H+ + Reducedferredoxin  (cytosol)

52. Oxalosuccinate:NADP+ oxidoreductase (decarboxylating) (rxn05794), EC 1.1.1.42
   NADPH + CO2 + 2-Oxoglutarate -> NADP + 2 H+ + Oxalosuccinate  (cytosol)

53. 2-oxoglutarate synthase (rev) (rxn05939), EC 1.2.7.3
   CO2 + H+ + Succinyl-CoA + Reducedferredoxin <-> CoA + 2-Oxoglutarate + Oxidizedferredoxin  (cytosol)

54. rxn11732, EC 1.1.1.95
   NADH + 2-Oxoglutarate + H+ -> NAD + 2-Hydroxyglutarate  (cytosol)

55. rxn11735, EC 6.4.1.7
   ATP + 2-Oxoglutarate + H2CO3 -> ADP + Phosphate + H+ + Oxalosuccinate  (cytosol)

56. Reduced ferredoxin:H+ oxidoreductase (rxn05759), EC 1.12.7.2
   2 Oxidizedferredoxin + H2 -> 2 H+ + 2 Reducedferredoxin  (cytosol)

57. 2-oxobutanoate:ferredoxin 2-oxidoreductase (CoA-propionylating) (rxn05940), EC 1.2.7.1, 1.2.7.2
   CoA + 2-Oxobutyrate + Oxidizedferredoxin <-> CO2 + H+ + Propionyl-CoA + Reducedferredoxin  (cytosol)

58. 3-(indol-3-yl)pyruvate:ferredoxin oxidoreductase (rxn07193), EC 1.2.7.8
   CO2 + H+ + S-2-(Indol-3-yl)acetyl-CoA + Reducedferredoxin -> CoA + Indolepyruvate + Oxidizedferredoxin  (cytosol)

59. rxn05938, EC 1.2.7.1
   CoA + Pyruvate + Oxidizedferredoxin -> CO2 + Acetyl-CoA + H+ + Reducedferredoxin  (cytosol)

60. Ferredoxin:NAD oxidoreductase (rxn06990), EC 1.18.1.3
   NADH + Oxidizedferredoxin -> NAD + H+ + Reducedferredoxin  (cytosol)

61. L-Glutamine:phenylpyruvate aminotransferase (rxn01001), EC 2.6.1.64
   L-Glutamine + Phenylpyruvate <-> L-Phenylalanine + 2-Oxoglutaramate  (cytosol)

62. rxn04286
   dTDP-4-oxo-6-deoxy-D-glucose <-> dTDP-3-oxo-6-deoxy-D-glucose  (cytosol)

63. Glycodeoxycholate amidohydrolase (rxn03094), EC 3.5.1.24
   H2O + Glycodeoxycholate <-> Glycine + Deoxycholate  (cytosol)

64. glycine-cleavage complex (lipoamide), mitochondrial (rxn09499), EC 1.4.4.2
   Glycine + H+ + Lipoamide <-> CO2 + S-aminomethyldihydrolipoamide  (cytosol)

65. glycine-cleavage system (lipoamide) irreversible, mitochondrial (rxn09498), EC 2.1.2.10
   Tetrahydrofolate + S-aminomethyldihydrolipoamide <-> NH3 + 5-10-Methylenetetrahydrofolate + Dihydrolipoamide  (cytosol)

66. 5-Methyltetrahyfrofolate:(acceptor) oxidoreductase (rxn00909), EC 1.5.1.20, 1.7.99.5
   5-10-Methylenetetrahydrofolate + FADH2 <-> FAD + 5-Methyltetrahydrofolate  (cytosol)

67. 5,10-Methylenetetrahydrofolate:tRNA-UpsiC (rxn06459), EC 2.1.1.74
   5-10-Methylenetetrahydrofolate + FADH2 + tRNA UpsiC -> FAD + Tetrahydrofolate + tRNA TpsiC  (cytosol)

68. 5,6,7,8-Tetrahydrofolate:NAD+ oxidoreductase (rxn00685), EC 1.5.1.3
   NAD + Tetrahydrofolate -> NADH + 3 H+ + Folate  (cytosol)

69. 5,6,7,8-Tetrahydrofolate:NADP+ oxidoreductase (rxn00687), EC 1.5.1.3
   NADP + Tetrahydrofolate -> NADPH + 3 H+ + Folate  (cytosol)

70. TMDSf (rxn11007), EC 2.1.1.45
   5-10-Methylenetetrahydrofolate + dUMP + FMNH2 <-> FMN + Tetrahydrofolate + dTMP  (cytosol)

71. PDH2 (rxn10951), EC 1.2.7.1
   CoA + Pyruvate + FMN + H+ -> CO2 + Acetyl-CoA + FMNH2  (cytosol)

72. Dihydrolipoamide:NAD+ oxidoreductase (rxn01241), EC 1.8.1.4
   NAD + Dihydrolipoamide <-> NADH + H+ + Lipoamide  (cytosol)

73. 3-methyl-2-oxobutanoate:[dihydrolipoyllysine-residue (rxn01244), EC 1.2.4.4
   H+ + 3-Methyl-2-oxobutanoate + Lipoamide -> CO2 + S-(2-Methylpropionyl)-dihydrolipoamide  (cytosol)

74. 4-methyl-2-oxopentanoate:[dihydrolipoyllysine-residue (rxn01245), EC 1.2.4.4
   H+ + 4MOP + Lipoamide -> CO2 + S-(3-Methylbutanoyl)-dihydrolipoamide  (cytosol)

75. (S)-3-Methyl-2-oxopentanoate:[dihydrolipoyllysine-residue (rxn02950), EC 1.2.4.4
   H+ + Lipoamide + 3MOP -> CO2 + S-(2-Methylbutanoyl)-dihydrolipoamide  (cytosol)

76. 4-methyl-2-oxopentanoate:[dihydrolipoyllysine-residue (rxn06031), EC 1.2.4.4
   H+ + 4MOP + Lipoamide -> CO2 + S-(3-Methylbutanoyl)-dihydrolipoamide-E  (cytosol)

77. (S)-3-Methyl-2-oxopentanoate:[dihydrolipoyllysine-residue (rxn06621), EC 1.2.4.4
   H+ + Lipoamide + 3MOP -> CO2 + S-(2-Methylbutanoyl)-dihydrolipoamide-E  (cytosol)

78. Glutaryl-CoA:dihydrolipoamide S-succinyltransferase (rxn01873), EC 2.3.1.61
   Glutaryl-CoA + Dihydrolipoamide <-> CoA + S-Glutaryldihydrolipoamide  (cytosol)

79. thiazole phosphate synthesis (xylulose 5-phosphate), yeast-specific (rxn09631)
   Glycine + H+ + L-Cysteine + D-Xylulose5-phosphate + O-Acetyl-L-homoserine -> 3 H2O + CO2 + NH3 + Pyruvate + Acetate + GABA + 4-Methyl-5--2-phosphoethyl-thiazole  (cytosol)

80. Cystathionine L-homocysteine-lyase (deaminating) (rxn00950), EC 4.4.1.8
   H2O + Cystathionine <-> NH3 + Pyruvate + Homocysteine  (cytosol)

81. 2-Acetolactate pyruvate-lyase (carboxylating) (rxn02185), EC 2.2.1.6
   TPP + ALCTT <-> Pyruvate + 2-Hydroxyethyl-ThPP  (cytosol)

82. RS-CH2-CH(NH3+)COO- thiol-lyase (deaminating) (rxn06404), EC 4.4.1.13
   H2O + H+ + S-Aryl-L-cysteine <-> NH3 + Pyruvate + RSH  (cytosol)

83. 4-oxalcitromalate aldolase (rxn12707), EC 4.1.3.17
   4-oxalcitromalate <-> Pyruvate + Oxaloacetate  (cytosol)

84. rxn90004, EC 2.7.1.40
   Pyruvate + dCTP <-> Phosphoenolpyruvate + dCDP  (cytosol)

85. CTP:pyruvate O2-phosphotransferase (rxn00411), EC 2.7.1.40
   Phosphoenolpyruvate + CDP -> Pyruvate + CTP  (cytosol)

86. rxn90005, EC 2.7.1.40
   Pyruvate + TTP <-> Phosphoenolpyruvate + dTDP  (cytosol)

87. UTP:pyruvate O2-phosphotransferase (rxn00460), EC 2.7.1.40
   UDP + Phosphoenolpyruvate -> Pyruvate + UTP  (cytosol)

88. UTP:D-fructose-6-phosphate 1-phosphotransferase (rxn00556), EC 2.7.1.11
   UTP + D-fructose-6-phosphate -> UDP + D-fructose-1,6-bisphosphate  (cytosol)

89. UTP:Sedoheptulose 7-phosphate 1-phosphotransferase (rxn01347), EC 2.7.1.11
   UTP + Sedoheptulose7-phosphate -> UDP + Sedoheptulose 1,7-bisphosphate  (cytosol)

90. UDP-N-acetylglucosamine diphosphorylase (rxn09486), EC 2.7.7.23
   UTP + N-Acetyl-D-glucosamine1-phosphate <-> PPi + UDP-N-acetyl-D-galactosamine  (cytosol)

91. UDP-N-acetyl-D-galactosamine:D-glucuronyl-N-acetyl-1,3-beta-D- (rxn06741), EC 2.4.1.175
   UDP-N-acetyl-D-galactosamine + D-Glucuronyl-N-acetyl-1,3-beta-D-galactosaminylproteoglycan <-> UDP + N-Acetyl-beta-D-galactosaminyl-1,4-beta-D-glucuronyl-N-acetyl-1,3- beta-D-galactosaminylproteoglycan  (cytosol)

92. UDP-N-acetyl-D-galactosamine pyrophosphohydrolase (periplasm) (rxn09340), EC 3.6.1.45
   H2O + UDP-N-acetyl-D-galactosamine -> UMP + N-Acetyl-D-galactosamine 1-phosphate  (cytosol)

93. UDPMurAc(oyl-L-Ala-D-gamma-Glu-L-Lys-D-Ala-D-Ala):undecaprenyl- (rxn03902), EC 2.7.8.13
   Undecaprenylphosphate + UDP-N-acetylmuramoyl-L-alanyl-D-glutamyl-L-lysyl-D-alanyl-D-alanine <-> UMP + N-acetylmuramoyl-L-alanyl-D-glutamyl-L-lysyl-D-alanyl-D-alanine-diphosphoundecaprenol  (cytosol)

94. UDP-N-acetylglucosamine-N-acetylmuramyl-(pentapeptide)pyrophosphoryl-undecaprenol N-acetylglucosamine transferase (rxn03405), EC 2.4.1.227
   UDP-N-acetylglucosamine + N-acetylmuramoyl-L-alanyl-D-glutamyl-L-lysyl-D-alanyl-D-alanine-diphosphoundecaprenol <-> UDP + Undecaprenyl-diphospho-N-acetylmuramoyl-(N-acetylglucosamine)-L-alanyl-D-glutamyl-L-lysyl-D-alanyl-D-alanine  (cytosol)

95. Undecaprenyl-diphospho-N-acetylmuramoyl-(N-acetylglucosamine)- (rxn03406), EC 6.3.1.2
   ATP + NH3 + Undecaprenyl-diphospho-N-acetylmuramoyl-(N-acetylglucosamine)-L-alanyl-D-glutamyl-L-lysyl-D-alanyl-D-alanine -> ADP + Phosphate + H+ + Undecaprenyl-diphospho-N-acetylmuramoyl-(N-acetylglucosamine)-L-alanyl-D-glutaminyl-L-lysyl-D-alanyl-D-alanine  (cytosol)

96. L-Alanyl-tRNA:UDP-N-acetylmuramoyl-L-alanyl-D-glutamyl-L-lysyl-D- (rxn06836), EC 2.3.2.10
   Undecaprenyl-diphospho-N-acetylmuramoyl-(N-acetylglucosamine)-L-alanyl-D-glutaminyl-L-lysyl-D-alanyl-D-alanine + 5 Glycyl-tRNA(Gly) -> 5 H+ + Undecaprenyl-diphospho-N-acetylmuramoyl-(N-acetylglucosamine)-L- alanyl-D-glutaminyl-L-lysyl-(glycyl)5-D-alanyl-D-alanine + 5 tRNA(Gly)  (cytosol)

97. L-Alanyl-tRNA:UDP-N-acetylmuramoyl-L-alanyl-D-glutamyl-L-lysyl-D- (rxn06837), EC 2.3.2.10
   4 H+ + Undecaprenyl-diphospho-N-acetylmuramoyl-(N-acetylglucosamine)-L- alanyl-D-isoglutaminyl-L-lysyl-(glycyl)5-D-alanyl-D-alanine + 5 tRNA(Gly) -> Undecaprenyl-diphospho-N-acetylmuramoyl-(N-acetylglucosamine)-L-alanyl-D-isoglutaminyl-L-lysyl-D-alanyl-D-alanine + 5 Glycyl-tRNA(Gly)  (cytosol)

98. L-Alanyl-tRNA:UDP-N-acetylmuramoyl-L-alanyl-D-glutamyl-L-lysyl-D- (rxn06838), EC 2.3.2.10
   Undecaprenyl-diphospho-N-acetylmuramoyl-(N-acetylglucosamine)-L-alanyl-D-glutaminyl-meso-2,6-diaminopimeloyl-D-alanyl-D-alanine + 5 Glycyl-tRNA(Gly) -> 5 H+ + Undecaprenyl-diphospho-N-acetylmuramoyl-(N-acetylglucosamine)-L- alanyl-D-glutaminyl-meso-2,6-diaminopimeloyl-(glycyl)5-D-alanyl-D- alanine + 5 tRNA(Gly)  (cytosol)

99. N-acetyl-D-galactosamine 1-phosphatase (periplasm) (rxn08035), EC 3.1.3.10
   H2O + N-Acetyl-D-galactosamine 1-phosphate -> Phosphate + H+ + N-Acetyl-D-chondrosamine  (cytosol)

100. ITP:pyruvate O2-phosphotransferase (rxn00517), EC 2.7.1.40
   Phosphoenolpyruvate + IDP -> Pyruvate + ITP  (cytosol)

101. ITP:D-hexose 6-phosphotransferase (rxn00518), EC 2.7.1.1
   D-Glucose + ITP -> D-glucose-6-phosphate + IDP  (cytosol)

102. D-Glucose-6-phosphate ketol-isomerase (rxn00558), EC 5.3.1.9
   D-glucose-6-phosphate <-> D-fructose-6-phosphate  (cytosol)

103. Pyrophosphate:D-fructose-6-phosphate 1-phosphotransferase (rxn00551), EC 2.7.1.90
   PPi + D-fructose-6-phosphate -> Phosphate + H+ + D-fructose-1,6-bisphosphate  (cytosol)

104. CTP:D-fructose-6-phosphate 1-phosphotransferase (rxn00554), EC 2.7.1.11
   CTP + D-fructose-6-phosphate -> CDP + D-fructose-1,6-bisphosphate  (cytosol)

105. ITP:D-fructose-6-phosphate 1-phosphotransferase (rxn00557), EC 2.7.1.11
   ITP + D-fructose-6-phosphate -> IDP + D-fructose-1,6-bisphosphate  (cytosol)

106. ITP:D-hexose 6-phosphotransferase (rxn02043), EC 2.7.1.1
   ITP + D-Hexose <-> IDP + D-Hexose 6-phosphate  (cytosol)

107. adentylate kinase (ITP) (rxn08067), EC 2.7.4.3
   AMP + ITP <-> ADP + IDP  (cytosol)

108. D-Mannose-6-phosphate ketol-isomerase (rxn00559), EC 5.3.1.8
   D-mannose-6-phosphate <-> D-fructose-6-phosphate  (cytosol)

109. 1L-myo-Inositol-1-phosphate lyase (isomerizing) (rxn00609), EC 5.5.1.4
   Inositol 1-phosphate <-> D-glucose-6-phosphate  (cytosol)

110. rxn11511, EC 3.5.-.-
   H2O + Fructoselysine 6-phosphate <-> L-Lysine + D-glucose-6-phosphate  (cytosol)

111. Lysyl-tRNA synthetase (rxn08857), EC 6.1.1.6
   ATP + L-Lysine + H+ + tRNA(Lys) -> PPi + AMP + L-Lysine-tRNA (Lys)  (cytosol)

112. ITP:D-hexose 6-phosphotransferase (rxn00635), EC 2.7.1.1
   ITP + D-Fructose -> D-fructose-6-phosphate + IDP  (cytosol)

113. ITP:D-hexose 6-phosphotransferase (rxn00976), EC 2.7.1.1
   ITP + D-Mannose -> IDP + D-mannose-6-phosphate  (cytosol)

114. ITP:Sedoheptulose 7-phosphate 1-phosphotransferase (rxn01348), EC 2.7.1.11
   ITP + Sedoheptulose7-phosphate -> IDP + Sedoheptulose 1,7-bisphosphate  (cytosol)

115. ITP:D-hexose 6-phosphotransferase (rxn01442), EC 2.7.1.1
   ITP + GLUM -> IDP + D-Glucosamine phosphate  (cytosol)

116. ITP:D-hexose 6-phosphotransferase (rxn02059), EC 2.7.1.1
   ITP + Sorbitol -> IDP + Sorbitol 6-phosphate  (cytosol)

117. N-Acylneuraminate 9-phosphate pyruvate-lyase (rxn06239), EC 2.5.1.57
   H2O + Phosphoenolpyruvate + N-Acyl-D-mannosamine 6-phosphate -> Phosphate + H+ + N-Acylneuraminate 9-phosphate  (cytosol)

118. CTP:Sedoheptulose 7-phosphate 1-phosphotransferase (rxn01346), EC 2.7.1.11
   CTP + Sedoheptulose7-phosphate -> CDP + Sedoheptulose 1,7-bisphosphate  (cytosol)

119. CTP:N-acylneuraminate cytidylyltransferase (rxn01892), EC 2.7.7.43
   CTP + N-Acylneuraminate -> PPi + CMP-N-acylneuraminate  (cytosol)

120. CDP-diacylglycerol synthetase (n-C12:0) (rxn08306), EC 2.7.7.41
   CTP + 1,2-didodecanoyl-sn-glycerol 3-phosphate <-> PPi + CDP-1,2-didodecanoylglycerol  (cytosol)

121. Phosphatidylglycerol synthase (n-C12:0) (rxn09108), EC 2.7.8.5
   Glycerol-3-phosphate + CDP-1,2-didodecanoylglycerol <-> CMP + Phosphatidylglycerophosphate didodecanoyl  (cytosol)

122. phosphatidylglycerol phosphate phosphatase (n-C14:0) (rxn09101), EC 3.1.3.27
   H2O + Phosphatidylglycerophosphate didodecanoyl -> Phosphate + H+ + Phosphatidylglycerol didodecanoyl  (cytosol)

123. Phosphatidylserine syntase (n-C12:0) (rxn09205), EC 2.7.8.8
   L-Serine + CDP-1,2-didodecanoylglycerol -> CMP + H+ + phosphatidylserine didodecanoyl  (cytosol)

124. Phosphatidylserine decarboxylase (n-C12:0) (rxn09197), EC 4.1.1.65
   2 H+ + phosphatidylserine didodecanoyl <-> CO2 + phosphatidylethanolamine didodecanoyl  (cytosol)

125. CDP-diacylglycerol synthetase (n-C14:0) (rxn08307), EC 2.7.7.41
   CTP + 1,2-ditetradecanoyl-sn-glycerol 3-phosphate <-> PPi + CDP-1,2-ditetradecanoylglycerol  (cytosol)

126. Phosphatidylglycerol synthase (n-C14:0) (rxn09109), EC 2.7.8.5
   Glycerol-3-phosphate + CDP-1,2-ditetradecanoylglycerol <-> CMP + Phosphatidylglycerophosphate ditetradecanoyl  (cytosol)

127. phosphatidylglycerol phosphate phosphatase (n-C14:0) (rxn09102), EC 3.1.3.27
   H2O + Phosphatidylglycerophosphate ditetradecanoyl -> Phosphate + H+ + Phosphatidylglycerol ditetradecanoyl  (cytosol)

128. Phosphatidylserine syntase (n-C14:0) (rxn09206), EC 2.7.8.8
   L-Serine + CDP-1,2-ditetradecanoylglycerol -> CMP + H+ + phosphatidylserine ditetradecanoyl  (cytosol)

129. Phosphatidylserine decarboxylase (n-C14:0) (rxn09198), EC 4.1.1.65
   2 H+ + phosphatidylserine ditetradecanoyl <-> CO2 + phosphatidylethanolamine ditetradecanoyl  (cytosol)

130. CDP-diacylglycerol synthetase (n-C14:1) (rxn08308), EC 2.7.7.41
   CTP + 1,2-ditetradec-7-enoyl-sn-glycerol 3-phosphate <-> PPi + CDP-1,2-ditetradec-7-enoylglycerol  (cytosol)

131. Phosphatidylglycerol synthase (n-C14:1) (rxn09110), EC 2.7.8.5
   Glycerol-3-phosphate + CDP-1,2-ditetradec-7-enoylglycerol <-> CMP + Phosphatidylglycerophosphate ditetradec-7-enoyl  (cytosol)

132. phosphatidylglycerol phosphate phosphatase (n-C14:1) (rxn09103), EC 3.1.3.27
   H2O + Phosphatidylglycerophosphate ditetradec-7-enoyl -> Phosphate + H+ + Phosphatidylglycerol ditetradec-7-enoyl  (cytosol)

133. Phosphatidylserine syntase (n-C14:1) (rxn09207), EC 2.7.8.8
   L-Serine + CDP-1,2-ditetradec-7-enoylglycerol -> CMP + H+ + phosphatidylserine ditetradec-7-enoyl  (cytosol)

134. Phosphatidylserine decarboxylase (n-C14:1) (rxn09199), EC 4.1.1.65
   2 H+ + phosphatidylserine ditetradec-7-enoyl <-> CO2 + phosphatidylethanolamine ditetradec-7-enoyl  (cytosol)

135. CDP-diacylglycerol synthetase (n-C16:0) (rxn08309), EC 2.7.7.41
   CTP + 1,2-dihexadecanoyl-sn-glycerol 3-phosphate <-> PPi + CDP-1,2-dihexadecanoylglycerol  (cytosol)

136. Phosphatidylglycerol synthase (n-C16:0) (rxn09111), EC 2.7.8.5
   Glycerol-3-phosphate + CDP-1,2-dihexadecanoylglycerol -> CMP + Phosphatidylglycerophosphate dihexadecanoyl  (cytosol)

137. phosphatidylglycerol phosphate phosphatase (n-C16:0) (rxn09104), EC 3.1.3.27
   H2O + Phosphatidylglycerophosphate dihexadecanoyl -> Phosphate + H+ + Phosphatidylglycerol dihexadecanoyl  (cytosol)

138. Phosphatidylserine syntase (n-C16:0) (rxn09208), EC 2.7.8.8
   L-Serine + CDP-1,2-dihexadecanoylglycerol -> CMP + H+ + phosphatidylserine dihexadecanoyl  (cytosol)

139. Phosphatidylserine decarboxylase (n-C16:0) (rxn09200), EC 4.1.1.65
   2 H+ + phosphatidylserine dihexadecanoyl <-> CO2 + phosphatidylethanolamine dihexadecanoyl  (cytosol)

140. CDP-diacylglycerol synthetase (n-C16:1) (rxn08310), EC 2.7.7.41
   CTP + 1,2-dihexadec-9-enoyl-sn-glycerol 3-phosphate <-> PPi + CDP-1,2-dihexadec-9-enoylglycerol  (cytosol)

141. Phosphatidylglycerol synthase (n-C16:1) (rxn09112), EC 2.7.8.5
   Glycerol-3-phosphate + CDP-1,2-dihexadec-9-enoylglycerol <-> CMP + Phosphatidylglycerophosphate dihexadec-9-enoyl  (cytosol)

142. phosphatidylglycerol phosphate phosphatase (n-C16:1) (rxn09105), EC 3.1.3.27
   H2O + Phosphatidylglycerophosphate dihexadec-9-enoyl -> Phosphate + H+ + Phosphatidylglycerol dihexadec-9-enoyl  (cytosol)

143. cyclopropane fatty acid synthase (Phosphatidylglycerol, n-C16:0) (rxn08207), EC 2.1.1.79
   2 S-Adenosyl-L-methionine + Phosphatidylglycerol dihexadec-9-enoyl -> 2 S-Adenosyl-homocysteine + 2 H+ + cyclopropane phosphatidylglycerol dihexadec-9,10-cyclo-anoyl  (cytosol)

144. Phosphatidylserine syntase (n-C16:1) (rxn09209), EC 2.7.8.8
   L-Serine + CDP-1,2-dihexadec-9-enoylglycerol -> CMP + H+ + phosphatidylserine dihexadec-9-enoyl  (cytosol)

145. Phosphatidylserine decarboxylase (n-C16:1) (rxn09201), EC 4.1.1.65
   2 H+ + phosphatidylserine dihexadec-9-enoyl <-> CO2 + phosphatidylethanolamine dihexadec-9enoyl  (cytosol)

146. cyclopropane fatty acid synthase (Phosphatidylethanolamine, n-C16:0) (rxn08206), EC 2.1.1.79
   2 S-Adenosyl-L-methionine + phosphatidylethanolamine dihexadec-9enoyl -> 2 S-Adenosyl-homocysteine + 3 H+ + cyclopropane phosphatidylethanolamine dihexadec-9,10-cyclo-anoyl  (cytosol)

147. CDP-diacylglycerol synthetase (n-C18:1) (rxn08312), EC 2.7.7.41
   CTP + 1,2-dioctadec-11-enoyl-sn-glycerol 3-phosphate <-> PPi + CDP-1,2-dioctadec-11-enoylglycerol  (cytosol)

148. Phosphatidylglycerol synthase (n-C18:1) (rxn09114), EC 2.7.8.5
   Glycerol-3-phosphate + CDP-1,2-dioctadec-11-enoylglycerol <-> CMP + Phosphatidylglycerophosphate dioctadec-11-enoyl  (cytosol)

149. phosphatidylglycerol phosphate phosphatase (n-C18:1) (rxn09107), EC 3.1.3.27
   H2O + Phosphatidylglycerophosphate dioctadec-11-enoyl -> Phosphate + H+ + Phosphatidylglycerol dioctadec-11-enoyl  (cytosol)

150. cyclopropane fatty acid synthase (Phosphatidylglycerol, n-C18:0) (rxn08209), EC 2.1.1.79
   2 S-Adenosyl-L-methionine + Phosphatidylglycerol dioctadec-11-enoyl -> 2 S-Adenosyl-homocysteine + 2 H+ + cyclopropane phosphatidylglycerol dioctadec-11,12-cyclo-anoyl  (cytosol)

151. Phosphatidylserine syntase (n-C18:1) (rxn09211), EC 2.7.8.8
   L-Serine + CDP-1,2-dioctadec-11-enoylglycerol -> CMP + H+ + phosphatidylserine dioctadec-11-enoyl  (cytosol)

152. Phosphatidylserine decarboxylase (n-C18:1) (rxn09203), EC 4.1.1.65
   2 H+ + phosphatidylserine dioctadec-11-enoyl <-> CO2 + phosphatidylethanolamine dioctadec-11-enoyl  (cytosol)

153. cyclopropane fatty acid synthase (Phosphatidylethanolamine, n-C18:0) (rxn08208), EC 2.1.1.79
   2 S-Adenosyl-L-methionine + phosphatidylethanolamine dioctadec-11-enoyl -> 2 S-Adenosyl-homocysteine + 3 H+ + cyclopropane phosphatidylethanolamine dioctadec-11,12-cyclo-anoyl  (cytosol)

154. ribonucleoside-triphosphate reductase (CTP) (flavodoxin) (rxn09237)
   CTP + flavodoxin (reduced) <-> H2O + dCTP + flavodoxin (oxidized)  (cytosol)

155. flavodoxin reductase (NADPH) (rxn08519), EC 1.18.1.2
   NADPH + H+ + flavodoxin (oxidized) <-> NADP + flavodoxin (reduced)  (cytosol)

156. ribonucleoside-triphosphate reductase (ATP) (flavodoxin) (rxn09235)
   ATP + flavodoxin (reduced) <-> H2O + dATP + flavodoxin (oxidized)  (cytosol)

157. rxn90003, EC 2.7.2.3
   H+ + dATP + 3-Phosphoglycerate <-> dADP + 1,3-Bisphospho-D-glycerate  (cytosol)

158. rxn90002, EC 2.7.2.3
   H+ + 3-Phosphoglycerate + dGTP <-> 1,3-Bisphospho-D-glycerate + dGDP  (cytosol)

159. mevalonate kinase (ctp) (rxn09616), EC 2.7.1.36
   CTP + Mevalonic acid -> CDP + 5-phosphomevalonate  (cytosol)

160. phosphopantothenate-cysteine ligase (rxn10003), EC 6.3.2.5
   CTP + L-Cysteine + 4-phosphopantothenate -> Phosphate + H+ + CDP + (R)-4'-Phosphopantothenoyl-L-cysteine  (cytosol)

161. isoheptadecanoyl-phosphatidate cytidylyltransferase (rxn10220), EC 2.7.7.41
   CTP + 1,2-diisoheptadecanoyl-sn-glycerol 3-phosphate <-> PPi + CDP-1,2-diisoheptadecanoylglycerol  (cytosol)

162. isoheptadecanoyl-CDPdiacylglycerol-serine O-phosphatidyltransferase (rxn10226), EC 2.7.8.8
   L-Serine + CDP-1,2-diisoheptadecanoylglycerol -> CMP + H+ + Diisoheptadecanoylphosphatidylserine  (cytosol)

163. isoheptadecanoyl-CDPdiacylglycerol:sn-glycerol-3-phosphate 3-phosphatidyltransferase (rxn10259), EC 2.7.8.5
   Glycerol-3-phosphate + CDP-1,2-diisoheptadecanoylglycerol -> CMP + Diisoheptadecanoylphosphatidylglycerophosphate  (cytosol)

164. isoheptadecanoyl-Phosphatidylglycerophosphate phosphohydrolase (rxn10265), EC 3.1.3.27
   H2O + Diisoheptadecanoylphosphatidylglycerophosphate -> Phosphate + H+ + Diisoheptadecanoylphosphatidylglycerol  (cytosol)

165. anteisoheptadecanoyl-phosphatidate cytidylyltransferase (rxn10221), EC 2.7.7.41
   CTP + 1,2-dianteisoheptadecanoyl-sn-glycerol 3-phosphate <-> PPi + CDP-1,2-dianteisoheptadecanoylglycerol  (cytosol)

166. anteisoheptadecanoyl-CDPdiacylglycerol-serine O-phosphatidyltransferase (rxn10227), EC 2.7.8.8
   L-Serine + CDP-1,2-dianteisoheptadecanoylglycerol -> CMP + H+ + Dianteisoheptadecanoylphosphatidylserine  (cytosol)

167. anteisoheptadecanoyl-CDPdiacylglycerol:sn-glycerol-3-phosphate 3-phosphatidyltransferase (rxn10260), EC 2.7.8.5
   Glycerol-3-phosphate + CDP-1,2-dianteisoheptadecanoylglycerol -> CMP + Dianteisoheptadecanoylphosphatidylglycerophosphate  (cytosol)

168. anteisoheptadecanoyl-Phosphatidylglycerophosphate phosphohydrolase (rxn10266), EC 3.1.3.27
   H2O + Dianteisoheptadecanoylphosphatidylglycerophosphate -> Phosphate + H+ + Dianteisoheptadecanoylphosphatidylglycerol  (cytosol)

169. isotetradecanoyl-phosphatidate cytidylyltransferase (rxn10222), EC 2.7.7.41
   CTP + 1,2-diisotetradecanoyl-sn-glycerol 3-phosphate <-> PPi + CDP-1,2-diisotetradecanoylglycerol  (cytosol)

170. isotetradecanoyl-CDPdiacylglycerol-serine O-phosphatidyltransferase (rxn10228), EC 2.7.8.8
   L-Serine + CDP-1,2-diisotetradecanoylglycerol -> CMP + H+ + Diisotetradecanoylphosphatidylserine  (cytosol)

171. isotetradecanoyl-CDPdiacylglycerol:sn-glycerol-3-phosphate 3-phosphatidyltransferase (rxn10261), EC 2.7.8.5
   Glycerol-3-phosphate + CDP-1,2-diisotetradecanoylglycerol -> CMP + Diisotetradecanoylphosphatidylglycerophosphate  (cytosol)

172. isotetradecanoyl-Phosphatidylglycerophosphate phosphohydrolase (rxn10267), EC 3.1.3.27
   H2O + Diisotetradecanoylphosphatidylglycerophosphate -> Phosphate + H+ + Diisotetradecanoylphosphatidylglycerol  (cytosol)

173. isopentadecanoyl-phosphatidate cytidylyltransferase (rxn10223), EC 2.7.7.41
   CTP + 1,2-diisopentadecanoyl-sn-glycerol 3-phosphate <-> PPi + CDP-1,2-diisopentadecanoylglycerol  (cytosol)

174. isopentadecanoyl-CDPdiacylglycerol-serine O-phosphatidyltransferase (rxn10229), EC 2.7.8.8
   L-Serine + CDP-1,2-diisopentadecanoylglycerol -> CMP + H+ + Diisopentadecanoylphosphatidylserine  (cytosol)

175. isopentadecanoyl-CDPdiacylglycerol:sn-glycerol-3-phosphate 3-phosphatidyltransferase (rxn10262), EC 2.7.8.5
   Glycerol-3-phosphate + CDP-1,2-diisopentadecanoylglycerol -> CMP + Diisopentadecanoylphosphatidylglycerophosphate  (cytosol)

176. isopentadecanoyl-Phosphatidylglycerophosphate phosphohydrolase (rxn10268), EC 3.1.3.27
   H2O + Diisopentadecanoylphosphatidylglycerophosphate -> Phosphate + H+ + Diisopentadecanoylphosphatidylglycerol  (cytosol)

177. anteisopentadecanoyl-phosphatidate cytidylyltransferase (rxn10224), EC 2.7.7.41
   CTP + 1,2-dianteisopentadecanoyl-sn-glycerol 3-phosphate <-> PPi + CDP-1,2-dianteisopentadecanoylglycerol  (cytosol)

178. anteisopentadecanoyl-CDPdiacylglycerol-serine O-phosphatidyltransferase (rxn10230), EC 2.7.8.8
   L-Serine + CDP-1,2-dianteisopentadecanoylglycerol -> CMP + H+ + Dianteisopentadecanoylphosphatidylserine  (cytosol)

179. anteisopentadecanoyl-CDPdiacylglycerol:sn-glycerol-3-phosphate 3-phosphatidyltransferase (rxn10263), EC 2.7.8.5
   Glycerol-3-phosphate + CDP-1,2-dianteisopentadecanoylglycerol -> CMP + Dianteisopentadecanoylphosphatidylglycerophosphate  (cytosol)

180. anteisopentadecanoyl-Phosphatidylglycerophosphate phosphohydrolase (rxn10269), EC 3.1.3.27
   H2O + Dianteisopentadecanoylphosphatidylglycerophosphate -> Phosphate + H+ + Dianteisopentadecanoylphosphatidylglycerol  (cytosol)

181. isohexadecanoyl-phosphatidate cytidylyltransferase (rxn10225), EC 2.7.7.41
   CTP + 1,2-diisohexadecanoyl-sn-glycerol 3-phosphate <-> PPi + CDP-1,2-diisohexadecanoylglycerol  (cytosol)

182. isohexadecanoyl-CDPdiacylglycerol-serine O-phosphatidyltransferase (rxn10231), EC 2.7.8.8
   L-Serine + CDP-1,2-diisohexadecanoylglycerol -> CMP + H+ + Diisohexadecanoylphosphatidylserine  (cytosol)

183. isohexadecanoyl-CDPdiacylglycerol:sn-glycerol-3-phosphate 3-phosphatidyltransferase (rxn10264), EC 2.7.8.5
   Glycerol-3-phosphate + CDP-1,2-diisohexadecanoylglycerol -> CMP + Diisohexadecanoylphosphatidylglycerophosphate  (cytosol)

184. isohexadecanoyl-Phosphatidylglycerophosphate phosphohydrolase (rxn10270), EC 3.1.3.27
   H2O + Diisohexadecanoylphosphatidylglycerophosphate -> Phosphate + H+ + Diisohexadecanoylphosphatidylglycerol  (cytosol)

185. L-aspartate:NAD+ oxidoreductase (deaminating) (rxn04952), EC 1.4.1.21
   NADH + NH3 + Oxaloacetate + H+ -> H2O + NAD + L-Aspartate  (cytosol)

186. L-aspartate:NADP+ oxidoreductase (deaminating) (rxn04953), EC 1.4.1.21
   NADPH + NH3 + Oxaloacetate + H+ -> H2O + NADP + L-Aspartate  (cytosol)